bin26_SPAdes_re-assembly_contigs.fa_assembly.RAST.mdl (vicru93/Community-scale-metabolic-modelling-in-AD): Nicotinate and nicotinamide metabolism
Organism: an organism or community that the file does not name
7 reactions and 7 genes.
The model file names no subsystems; reactions are grouped by the subsystem or pathway that their identifiers have in BiGG, VMH, KEGG or MetaCyc, so a group may be only a fragment of its pathway.

reaction | equation | compartment | EC | gene rule | PMID
Nicotinamide-D-ribonucleotide amidohydrolase | H2O + Nicotinamide ribonucleotide <-> NH3 + Nicotinate ribonucleotide | cytosol | 3.5.1.42 | bin26_SPAdes_re-assembly_contigs.fa_assembly.RAST.CDS.1014 | -
ATP:nicotinamide-nucleotide adenylyltransferase | ATP + Nicotinate ribonucleotide <-> PPi + Deamido-NAD | cytosol | 2.7.7.18, 2.7.7.1 | bin26_SPAdes_re-assembly_contigs.fa_assembly.RAST.CDS.626_mRNA and bin26_SPAdes_re-assembly_contigs.fa_assembly.RAST.CDS.626 | -
N-Ribosylnicotinamide:orthophosphate ribosyltransferase | Phosphate + N-Ribosylnicotinamide <-> H+ + Nicotinamide + Ribose 1-phosphate | cytosol | 2.4.2.1 | bin26_SPAdes_re-assembly_contigs.fa_assembly.RAST.CDS.150_mRNA and bin26_SPAdes_re-assembly_contigs.fa_assembly.RAST.CDS.150 | -
Nicotinate D-ribonucleoside:orthophosphate ribosyltransferase | Phosphate + Nicotinate D-ribonucleoside <-> H+ + Niacin + Ribose 1-phosphate | cytosol | 2.4.2.1 | bin26_SPAdes_re-assembly_contigs.fa_assembly.RAST.CDS.150_mRNA and bin26_SPAdes_re-assembly_contigs.fa_assembly.RAST.CDS.150 | -
Nicotinate D-ribonucleotide:diphosphate phosphoribosyltransferase | PRPP + Niacin -> PPi + Nicotinate ribonucleotide | cytosol | 2.4.2.11 | - | -
ATP:nicotinamide-nucleotide adenylyltransferase | ATP + Nicotinamide ribonucleotide -> NAD + PPi | cytosol | 2.7.7.18, 2.7.7.1 | bin26_SPAdes_re-assembly_contigs.fa_assembly.RAST.CDS.626_mRNA and bin26_SPAdes_re-assembly_contigs.fa_assembly.RAST.CDS.626 | -
ATP:NAD+ 2'-phosphotransferase | ATP + NAD <-> NADP + ADP + H+ | cytosol | 2.7.1.23 | bin26_SPAdes_re-assembly_contigs.fa_assembly.RAST.CDS.2069 and bin26_SPAdes_re-assembly_contigs.fa_assembly.RAST.CDS.2069_mRNA | -